One subsystem of lane121s003954_shovill (franciscozorrilla/soil_auxo), a genome-scale metabolic model of an organism or community that the file does not name: 9 reactions and 10 genes.
The model file names no subsystems; reactions are grouped by the subsystem or pathway that their identifiers have in BiGG, VMH, KEGG or MetaCyc, so a group may be only a fragment of its pathway.

reaction | equation | compartment | EC | gene rule | PMID
Phosphoglycerate dehydrogenase | 3-Phospho-D-glycerate + NAD+ → 3-Phosphohydroxypyruvate + H+ + NADH | cytosol | 1.1.1.95 | contig00010_75 | -
Phosphoserine transaminase | 3-Phosphohydroxypyruvate + L-Glutamate → 2-Oxoglutarate + O-Phospho-L-serine | cytosol | 2.6.1.52 | contig00007_156 | -
Phosphoserine phosphatase (L-serine) | H2O + O-Phospho-L-serine → Phosphate + L-Serine | cytosol | 3.1.3.3 | contig00004_56 | -
Glycine hydroxymethyltransferase, reversible | L-Serine + 5,6,7,8-Tetrahydrofolate ⇌ Glycine + H2O + 5,10-Methylenetetrahydrofolate | cytosol | 2.1.2.1 | contig00006_124 | -
Glycine C-acetyltransferase | Acetyl-CoA + Glycine ⇌ L-2-Amino-3-oxobutanoate + CoA | cytosol | 2.3.1.29, 2.3.1.37 | contig00001_375 | -
L-serine dehydrogenase | NADP+ + L-Serine ⇌ 2-Aminomalonate semialdehyde + H+ + NADPH | cytosol | 1.1.1.276 | contig00010_142 | -
L-serine deaminase | L-Serine → Ammonium + Pyruvate | cytosol | 4.3.1.15, 4.3.1.17, 4.3.1.19 | contig00001_254 and contig00001_255 | -
Sarcosine oxidase | H2O + O2 + Sarcosine → Formaldehyde + Glycine + Hydrogen peroxide | cytosol | 1.5.3.1 | contig00007_7 | -
L-threonine dehydrogenase | NAD+ + L-Threonine → L-2-Amino-3-oxobutanoate + H+ + NADH | cytosol | 1.1.1.103 | contig00001_374 | -

Subsystem: Glycine and Serine Metabolism